Path2Models BMID000000142353: One carbon pool by folate
Organism: Staphylococcus aureus (strain MRSA ST398 / isolate S0385)
21 reactions and 12 genes.
The model assigns no subsystems; reactions are grouped by the KEGG pathway of their KEGG reaction, so a group may be only a fragment of its pathway. Arrows are two-way because the pipeline did not curate directions.

1. 5,10-Methylenetetrahydrofolate:dUMP C-methyltransferase (MNXR5095_i), EC 2.1.1.45
   (6R)-5,10-methylenetetrahydrofolate + dUMP <=> dTMP + dihydrofolate(2-)  (intracellular)
   Genes: SAPIG1428

2. 5,6,7,8-tetrahydrofolate:NAD+ oxidoreductase (MNXR14705_i), EC 1.5.1.3
   H(+) + NADH(2-) + dihydrofolate(2-) <=> (6S)-5,6,7,8-tetrahydrofolate + NAD(+)  (intracellular)
   Genes: SAPIG1427

3. dihydrofolate:NAD+ oxidoreductase (MNXR14999_i), EC 1.5.1.3
   H(+) + NADH(2-) + folate <=> dihydrofolate(2-) + NAD(+)  (intracellular)
   Genes: SAPIG1427

4. 5,6,7,8-tetrahydrofolate:NADP+ oxidoreductase (MNXR1561_i), EC 1.5.1.3
   H(+) + dihydrofolate(2-) + NADPH <=> NADP(+) + (6S)-5,6,7,8-tetrahydrofolate  (intracellular)
   Genes: SAPIG1427

5. dihydrofolate:NADP+ oxidoreductase (MNXR2269_i), EC 1.5.1.3
   H(+) + NADPH + folate <=> dihydrofolate(2-) + NADP(+)  (intracellular)
   Genes: SAPIG1427

6. 5,10-methylenetetrahydrofolate:NADP+ oxidoreductase (MNXR3642_i), EC 1.5.1.5
   (6R)-5,10-methylenetetrahydrofolate + NADP(+) <=> (6R)-5,10-methenyltetrahydrofolate + NADPH  (intracellular)
   Genes: SAPIG1061

7. R04326 (MNXR15637_i), EC 2.1.2.2
   H2O + N(1)-(5-phospho-D-ribosyl)glycinamide(1-) + (6R)-5,10-methenyltetrahydrofolate <=> 2 H(+) + N(2)-formyl-N(1)-(5-phospho-D-ribosyl)glycinamide(2-) + (6S)-5,6,7,8-tetrahydrofolate  (intracellular)
   Genes: SAPIG1070

8. 10-Formyltetrahydrofolate:5'-phosphoribosylglycinamide formyltransferase (MNXR2551_i), EC 2.1.2.2
   H(+) + N(2)-formyl-N(1)-(5-phospho-D-ribosyl)glycinamide(2-) + (6S)-5,6,7,8-tetrahydrofolate <=> 10-formyltetrahydrofolate(2-) + N(1)-(5-phospho-D-ribosyl)glycinamide(1-)  (intracellular)
   Genes: SAPIG1070 or SAPIG1071 or SAPIG1784

9. 10-Formyltetrahydrofolate:5'-phosphoribosyl-5-amino-4-imidazolecarboxamide formyltransferase (MNXR588_i), EC 2.1.2.3
   10-formyltetrahydrofolate(2-) + 5-amino-1-(5-phospho-D-ribosyl)imidazole-4-carboxamide(2-) <=> 5-formamido-1-(5-phospho-D-ribosyl)imidazole-4-carboxamide(2-) + (6S)-5,6,7,8-tetrahydrofolate  (intracellular)
   Genes: SAPIG1071 or SAPIG1070 or SAPIG1784

10. 5,10-Methylenetetrahydrofolate:glycine hydroxymethyltransferase (MNXR2619_i), EC 2.1.2.1
   (6R)-5,10-methylenetetrahydrofolate + H2O + glycine <=> L-serine + (6S)-5,6,7,8-tetrahydrofolate  (intracellular)
   Genes: SAPIG2155 or SAPIG1602

11. S-aminomethyldihydrolipoylprotein:(6S)-tetrahydrofolate aminomethyltransferase (ammonia-forming) (MNXR55550_i), EC 2.1.2.10
   NH4(+) + dihydrolipoylprotein + (6R)-5,10-methylenetetrahydrofolate <=> (6S)-5,6,7,8-tetrahydrofolate + S(8)-aminomethyldihydrolipoylprotein  (intracellular)
   Genes: SAPIG1602 or SAPIG2155

12. 10-Formyltetrahydrofolate:L-methionyl-tRNA N-formyltransferase (MNXR55425_i), EC 2.1.2.9
   (6S)-5,6,7,8-tetrahydrofolate + N-formylmethionyl-tRNA(fMet) <=> 10-formyltetrahydrofolate(2-) + Met-tRNA(Met)  (intracellular)
   Genes: SAPIG1215

13. 5,10-Methenyltetrahydrofolate 5-hydrolase (decyclizing) (MNXR3641_i), EC 3.5.4.9, 6.3.4.3
   H2O + (6R)-5,10-methenyltetrahydrofolate <=> H(+) + 10-formyltetrahydrofolate(2-)  (intracellular)
   Genes: SAPIG1061

14. Formate:tetrahydrofolate ligase (ADP-forming) (MNXR2319_i), EC 3.5.4.9, 6.3.4.3
   ATP + formate + (6S)-5,6,7,8-tetrahydrofolate <=> 10-formyltetrahydrofolate(2-) + ADP + phosphate  (intracellular)
   Genes: SAPIG1784 or SAPIG1070 or SAPIG1071

15. 5,6,7,8-tetrahydrofolate:NAD+ oxidoreductase (MNXR14706_i), EC 1.5.1.3
   2 H(+) + 2 NADH(2-) + folate <=> (6S)-5,6,7,8-tetrahydrofolate + 2 NAD(+)  (intracellular)
   Genes: SAPIG1427

16. 5,10-methylenetetrahydrofolate:NAD+ oxidoreductase (MNXR3643_i), EC 1.5.1.15, 1.5.1.5
   (6R)-5,10-methylenetetrahydrofolate + NAD(+) <=> NADH(2-) + (6R)-5,10-methenyltetrahydrofolate  (intracellular)
   Genes: SAPIG1061

17. S-Aminomethyldihydrolipoylprotein:(6S)-tetrahydrofolate aminomethyltransferase (ammonia-forming) (MNXR55428_i), EC 2.1.2.10
   H2O + (6R)-5,10-methenyltetrahydrofolate <=> H(+) + 5-Formyltetrahydrofolate  (intracellular)
   Genes: SAPIG1602

18. 5,6,7,8-tetrahydrofolate:NADP+ oxidoreductase (MNXR14707_i), EC 1.5.1.3
   2 H(+) + 2 NADPH + folate <=> 2 NADP(+) + (6S)-5,6,7,8-tetrahydrofolate  (intracellular)
   Genes: SAPIG1427

19. 5-Formiminotetrahydrofolate:L-glutamate N-formiminotransferase (MNXR32839_i), EC 2.1.2.5, 4.3.1.4
   L-glutamate + 5-formimidoyltetrahydrofolate(2-) <=> N-formimidoyl-L-glutamate(1-) + (6S)-5,6,7,8-tetrahydrofolate  (intracellular)
   Genes: SAPIG2385

20. 5-Methyltetrahydrofolate:L-homocysteine S-methyltransferase (MNXR3495_i), EC 2.1.1.13, 2.1.1.14
   L-methionine zwitterion + (6S)-5,6,7,8-tetrahydrofolate <=> homocysteine zwitterion + 5-methyltetrahydrofolate(2-)  (intracellular)
   Genes: SAPIG0436 or SAPIG0437

21. 5,10-Methylenetetrahydrofolate:D-alanine 2-hydroxymethyltransferase (MNXR14750_i), EC 2.1.2.7
   D-alanine zwitterion + (6R)-5,10-methylenetetrahydrofolate + H2O <=> 2-methylserine zwitterion + (6S)-5,6,7,8-tetrahydrofolate  (intracellular)
   Genes: SAPIG1602 or SAPIG2155

Genes: SAPIG1070, SAPIG1071, SAPIG1784, SAPIG1428, SAPIG2155, SAPIG1602, SAPIG1427, SAPIG1061, SAPIG1215, SAPIG2385, SAPIG0436, SAPIG0437